# Sulfur relay system - Francisella tularensis subsp. novicida F6168
KEGG pathway ftd04122
Organism: Francisella tularensis subsp. novicida F6168 (Prokaryotes > Bacteria > other Gammaproteobacteria > Francisella)
Projected from a reference pathway through KEGG orthologs, so not all of it need apply to this organism.
Class: Genetic Information Processing > Folding, sorting and degradation

Ubiquitin and ubiquitin-like proteins (Ubls) are signalling messengers that control many cellular functions, such as cell proliferation, apoptosis, and DNA repair. It is suggested that Ub-protein modification evolved from prokaryotic sulfurtransfer systems. Molybdenum cofactor (Moco) and thiamin are sulfur-containing cofactors whose biosynthesis includes a key sulfur transfer step that uses unique sulfur carrier proteins, MoaD and ThiS. Ubiquitin, MoaD, and ThiS are all structurally related proteins whose C-termini are activated through adenylation by homologous E1-like enzymes. s2T biosynthesis may share similar chemistry with Moco and thiamin synthesis. In Saccharomyces cerevisiae, Urm1 and Uba4 function as part of a ubl protein conjugation system, though they have sequence homology to bacterial sulfur-transfer enzymes and the ability to function in sulfur transfer.

[Interactions and regulation (reference wiring, genes placed by orthology)]
  AS84_1269 [iscS] activates AS84_594 [TST].
  tusE activates trmU by binding.

[Genes]
  AS84_1269: beta-eliminating lyase family protein [K04487; EC 2.8.1.7]
  AS84_594: rhodanese-like domain protein [K01011; EC 2.8.1.1, 2.8.1.2]
  tusE (AS84_130): sulfur relay, TusE/DsrC/DsvC family protein [K11179; EC 2.8.1.-]
  trmU (AS84_606): tRNA (5-methylaminomethyl-2-thiouridylate)-methyltransferase [K00566; EC 2.8.1.13]
